iIS312_Amastigote_20260219_4274 (ranaabarghout/kinGEMs): Purine and Pyrimidine Biosynthesis
Organism: an organism or community that the file does not name
5 reactions and 7 genes.
The model file names no subsystems; reactions are grouped by the subsystem or pathway that their identifiers have in BiGG, VMH, KEGG or MetaCyc, so a group may be only a fragment of its pathway.

1. Adenylosuccinate synthase, EC 6.3.4.4
   L-Aspartate + GTP + IMP → N6-(1,2-Dicarboxyethyl)-AMP + GDP + 2 H+ + Phosphate  (cytosol)
   Genes: TCDM_08690 Closed in the default model.

2. Adenylsuccinate lyase, EC 4.3.2.2
   N6-(1,2-Dicarboxyethyl)-AMP → AMP C10H12N5O7P + Fumarate  (cytosol)
   Genes: TCDM_07701 Closed in the default model.

3. Adenylosuccinate lyase, EC 4.3.2.2
   (S)-2-[5-Amino-1-(5-phospho-D-ribosyl)imidazole-4-carboxamido]succinate → 5-Amino-1-(5-Phospho-D-ribosyl)imidazole-4-carboxamide + Fumarate  (cytosol)
   Genes: TCDM_07701 Closed in the default model.

4. GMP synthase, EC 6.3.5.2
   ATP C10H12N5O13P3 + L-Glutamine + H2O + Xanthosine 5'-phosphate → AMP C10H12N5O7P + L-Glutamate + GMP + 2 H+ + Diphosphate  (cytosol)
   Genes: TCDM_06857

5. YUMP synthetase
   Alpha-D-Ribose 5-phosphate + Uracil → H2O + Pseudouridine 5 phosphate  (cytosol)
   Genes: TCDM_03187 or TCDM_05356 or TCDM_07113 or TCDM_07812